One subsystem of MEint6647_SEED_model (celawson87/reverseEcology), a genome-scale metabolic model of an organism or community that the file does not name: 30 reactions and 14 genes.
The model file names no subsystems; reactions are grouped by the subsystem or pathway that their identifiers have in BiGG, VMH, KEGG or MetaCyc, so a group may be only a fragment of its pathway.

- H+ + Xanthosine + Phosphate <=> Ribose 1-phosphate + XAN in the cytosol_0. Xanthosine:orthophosphate ribosyltransferase (EC 2.4.2.1), encoded by MEint6647_CDS_1591.
- H2O + Xanthosine <=> D-Ribose + XAN in the cytosol_0. Xanthosine ribohydrolase (EC 3.2.2.8), encoded by MEint6647_CDS_1042.
- H2O + Adenosine <=> D-Ribose + Adenine in the cytosol_0. Adenosine ribohydrolase (EC 3.2.2.8), encoded by MEint6647_CDS_1042.
- Inosine + H2O <=> HYXN + D-Ribose in the cytosol_0. Inosine ribohydrolase (EC 3.2.2.8), encoded by MEint6647_CDS_1042.
- H2O + Guanosine <=> Guanine + D-Ribose in the cytosol_0. Guanosine ribohydrolase (EC 3.2.2.8), encoded by MEint6647_CDS_1042.
- H+ + Phosphate + Deoxyguanosine <=> Guanine + deoxyribose-1-phosphate in the cytosol_0. Deoxyguanosine:orthophosphate ribosyltransferase (EC 2.4.2.4), encoded by MEint6647_CDS_1591.
- H+ + Phosphate + Guanosine <=> Ribose 1-phosphate + Guanine in the cytosol_0. guanosine:orthophosphate ribosyltransferase (EC 2.4.2.15), encoded by MEint6647_CDS_1591.
- H+ + Adenosine + Phosphate <=> Ribose 1-phosphate + Adenine in the cytosol_0. Adenosine:orthophosphate ribosyltransferase (EC 2.4.2.1), encoded by MEint6647_CDS_1591.
- Adenine + PRPP => AMP + PPi in the cytosol_0. AMP:pyrophosphate phosphoribosyltransferase (EC 2.4.2.7), encoded by MEint6647_CDS_987.
- Deoxyadenosine + H+ + Phosphate <=> Adenine + deoxyribose-1-phosphate in the cytosol_0. Deoxyadenosine:orthophosphate ribosyltransferase (EC 2.4.2.4), encoded by MEint6647_CDS_1591.
- H+ + Deoxyinosine + Phosphate <=> HYXN + deoxyribose-1-phosphate in the cytosol_0. Deoxyinosine:orthophosphate ribosyltransferase (EC 2.4.2.4), encoded by MEint6647_CDS_1591.
- Inosine + H+ + Phosphate <=> Ribose 1-phosphate + HYXN in the cytosol_0. inosine:orthophosphate ribosyltransferase (EC 2.4.2.15), encoded by MEint6647_CDS_1591.
- ATP + dADP <=> dATP + ADP in the cytosol_0. ATP:nucleoside-diphosphate phosphatransferase (EC 2.7.4.6), encoded by MEint6647_CDS_1272.
- ATP + GTP <=> AMP + Guanosine 5'-triphosphate,3'-diphosphate in the cytosol_0. ATP:GTP 3'-pyrophosphotransferase (EC 2.7.6.5), encoded by MEint6647_CDS_986.
- SAICAR <=> AICAR + Fumarate in the cytosol_0. 1-(5'-Phosphoribosyl)-5-amino-4-(N-succinocarboxamide)-imidazole (EC 4.3.2.2), encoded by MEint6647_CDS_1575.
- Adenylosuccinate <=> AMP + Fumarate in the cytosol_0. N6-(1,2-Dicarboxyethyl)AMP AMP-lyase (EC 4.3.2.2), encoded by MEint6647_CDS_1575.
- ATP + IDP <=> ITP + ADP in the cytosol_0. ATP:nucleoside-diphosphate phosphatransferase (EC 2.7.4.6), encoded by MEint6647_CDS_1272.
- IMP + H2O + NAD <=> H+ + XMP + NADH in the cytosol_0. IMP:NAD+ oxidoreductase (EC 1.1.1.205), encoded by MEint6647_CDS_1134 or MEint6647_CDS_1724.
- ATP + XMP + H2O + L-Glutamine => H+ + AMP + GMP + PPi + L-Glutamate in the cytosol_0. Xanthosine-5'-phosphate:L-glutamine amido-ligase (AMP-forming) (EC 6.3.5.2), encoded by MEint6647_CDS_1130.
- ATP + GMP <=> ADP + GDP in the cytosol_0. ATP:(d)GMP phosphotransferase (EC 2.7.4.8), encoded by MEint6647_CDS_1239.
- IMP + L-Aspartate + GTP => 2 H+ + Phosphate + Adenylosuccinate + GDP in the cytosol_0. IMP:L-aspartate ligase (GDP-forming) (EC 6.3.4.4), encoded by MEint6647_CDS_1579.
- dGMP + ATP <=> dGDP + ADP in the cytosol_0. ATP:(d)GMP phosphotransferase (EC 2.7.4.8), encoded by MEint6647_CDS_1239.
- ATP + dGDP <=> dGTP + ADP in the cytosol_0. ATP:nucleoside-diphosphate phosphatransferase (EC 2.7.4.6), encoded by MEint6647_CDS_1272.
- dGTP + H2O <=> H+ + Deoxyguanosine + Triphosphate in the cytosol_0. dGTP triphosphohydrolase (EC 3.1.5.1), encoded by MEint6647_CDS_1587.
- ATP + 5-Phosphoribosylamine + Glycine => H+ + GAR + Phosphate + ADP in the cytosol_0. 5-Phospho-D-ribosylamine:glycine ligase (ADP-forming) (EC 6.3.4.13), encoded by MEint6647_CDS_1576.
- ATP + GDP <=> GTP + ADP in the cytosol_0. ATP:nucleoside-diphosphate phosphatransferase (EC 2.7.4.6), encoded by MEint6647_CDS_1272.
- 2 H+ + Urea + H2O => 2 NH3 + CO2 in the cytosol_0. Urea amidohydrolase (EC 3.5.1.5), encoded by unknown genes and MEint6647_CDS_1166.
- ATP + H2O => H+ + Phosphate + ADP in the cytosol_0. ATP phosphohydrolase (protein-secreting) (EC 3.6.3.50), encoded by unknown gene.
- H+ + 5-Hydroxy-2-oxo-4-ureido-2,5-dihydro-1H-imidazole-5-carboxylate => CO2 + (R)-Allantoin in the cytosol_0. rxn04457, encoded by unknown gene.
- H+ + 5-Hydroxy-2-oxo-4-ureido-2,5-dihydro-1H-imidazole-5-carboxylate => Allantoin + CO2 in the cytosol_0. rxn04456 (EC 4.1.1.-), encoded by unknown gene.

Subsystem: Purine metabolism